One subsystem of C1M14 (sirno/niche_expansion_data), a genome-scale metabolic model of an organism or community that the file does not name: 30 reactions and 19 genes.
The model file names no subsystems; reactions are grouped by the subsystem or pathway that their identifiers have in BiGG, VMH, KEGG or MetaCyc, so a group may be only a fragment of its pathway.

1. Murein D,D-endopeptidase (murein4px4px4p) (periplasm)
   H2O + Three disacharide linked murein units (tetrapeptide crosslinked tetrapeptide (A2pm->D-ala) & tetrapeptide corsslinked tetrapeptide (A2pm->D-ala)) (middle of chain) => Three disacharide linked murein units (tetrapeptide crosslinked tetrapeptide (A2pm->D-ala), one uncrosslinked tetrapaptide) (middle of chain)  (periplasm)

2. Murein lytic transglycosylase (murein4px4p4p) (periplasm)
   Three disacharide linked murein units (tetrapeptide crosslinked tetrapeptide (A2pm->D-ala), one uncrosslinked tetrapaptide) (middle of chain) => N-Acetyl-D-glucosamine(anhydrous)N-Acetylmuramyl-tetrapeptide + Two disacharide linked murein units, tetrapeptide corsslinked tetrapeptide (A2pm->D-ala) (middle of chain)  (periplasm)
   Genes: SEED_fig_6666666_289154_peg_126 or SEED_fig_6666666_289154_peg_2313 or SEED_fig_6666666_289154_peg_2932 or SEED_fig_6666666_289154_peg_3316 or SEED_fig_6666666_289154_peg_731

3. N-Acetyl-D-glucosamine(anhydrous)N-Acetylmuramyl-tetrapeptide amidase (periplasm)
   N-Acetyl-D-glucosamine(anhydrous)N-Acetylmuramyl-tetrapeptide + H2O => L-alanine-D-glutamate-meso-2,6-diaminoheptanedioate-D-alanine + N-Acetyl-D-glucosamine(anhydrous)N-Acetylmuramic acid  (periplasm)
   Genes: SEED_fig_6666666_289154_peg_2878

4. Tetrapeptide (LalaDgluMdapDala) transport via ABC system (periplasm)
   ATP [cytosol] + H2O [cytosol] + L-alanine-D-glutamate-meso-2,6-diaminoheptanedioate-D-alanine [periplasm] => L-alanine-D-glutamate-meso-2,6-diaminoheptanedioate-D-alanine [cytosol] + ADP [cytosol] + H+ [cytosol] + Phosphate [cytosol]
   Genes: SEED_fig_6666666_289154_peg_3441

5. UDP-N-acetylmuramate:L-alanyl-gamma-D-glutamyl-meso-diaminopimelate-D-alanine ligase
   L-alanine-D-glutamate-meso-2,6-diaminoheptanedioate-D-alanine + ATP + UDP-N-acetylmuramate => ADP + H+ + Phosphate + UDP-N-acetylmuramoyl-L-alanyl-D-gamma-glutamyl-meso-2,6-diaminopimelate-D-alanine  (cytosol)
   Genes: SEED_fig_6666666_289154_peg_2832

6. UDP-N-acetylmuramoyl-L-alanyl-D-gamma-glutamyl-meso-2,6-diaminopimelate-D-alanine L,D-carboxypeptidase
   H2O + UDP-N-acetylmuramoyl-L-alanyl-D-gamma-glutamyl-meso-2,6-diaminopimelate-D-alanine => D-Alanine + UDP-N-acetylmuramoyl-L-alanyl-D-gamma-glutamyl-meso-2,6-diaminopimelate  (cytosol)

7. GlcNAc-anhMurNAc transport in via proton symport (periplasm)
   N-Acetyl-D-glucosamine(anhydrous)N-Acetylmuramic acid [periplasm] + H+ [periplasm] => N-Acetyl-D-glucosamine(anhydrous)N-Acetylmuramic acid [cytosol] + H+ [cytosol]
   Genes: SEED_fig_6666666_289154_peg_1388

8. N-Acetyl-D-glucosamine(anhydrous)N-Acetylmuramyl beta -1,4-N-acetylglucosaminidase
   N-Acetyl-D-glucosamine(anhydrous)N-Acetylmuramic acid + H2O => N-Acetyl-D-glucosamine + 1,6-anhydrous-N-Acetylmuramate  (cytosol)

9. N-acetylglucosamine kinase, EC 2.7.1.59
   N-Acetyl-D-glucosamine + ATP => N-Acetyl-D-glucosamine 6-phosphate + ADP + H+  (cytosol)

10. 1,6-anhydrous-N-Acetylmuramate kinase
   1,6-anhydrous-N-Acetylmuramate + ATP + H2O => N-acetylmuramate 6-phosphate + ADP + H+  (cytosol)
   Genes: SEED_fig_6666666_289154_peg_95

11. GlcNAc-anhMurNAc tetrapeptide transport in via proton symport (periplasm)
   N-Acetyl-D-glucosamine(anhydrous)N-Acetylmuramyl-tetrapeptide [periplasm] + H+ [periplasm] => N-Acetyl-D-glucosamine(anhydrous)N-Acetylmuramyl-tetrapeptide [cytosol] + H+ [cytosol]
   Genes: SEED_fig_6666666_289154_peg_1388

12. N-Acetyl-D-glucosamine(anhydrous)N-Acetylmuramyl-tetrapeptide amidase
   N-Acetyl-D-glucosamine(anhydrous)N-Acetylmuramyl-tetrapeptide + H2O => L-alanine-D-glutamate-meso-2,6-diaminoheptanedioate-D-alanine + N-Acetyl-D-glucosamine(anhydrous)N-Acetylmuramic acid  (cytosol)
   Genes: SEED_fig_6666666_289154_peg_2421

13. N-Acetyl-D-glucosamine(anhydrous)N-Acetylmuramyl-tetrapeptide beta -1,4-N-acetylglucosaminidase
   N-Acetyl-D-glucosamine(anhydrous)N-Acetylmuramyl-tetrapeptide + H2O => N-Acetyl-D-glucosamine + 1,6-anhydrous-N-Acetylmuramyl-tetrapeptide  (cytosol)

14. Anhydrous-N-Acetylmuramyl-tetrapeptide amidase
   1,6-anhydrous-N-Acetylmuramyl-tetrapeptide + H2O => L-alanine-D-glutamate-meso-2,6-diaminoheptanedioate-D-alanine + 1,6-anhydrous-N-Acetylmuramate  (cytosol)
   Genes: SEED_fig_6666666_289154_peg_2421

15. Murein D,D-endopeptidase (murein4px4p) (periplasm)
   H2O + Two disacharide linked murein units, tetrapeptide corsslinked tetrapeptide (A2pm->D-ala) (middle of chain) => Two linked disacharide tetrapeptide murein units (uncrosslinked, middle of chain)  (periplasm)

16. Murein lytic transglycosylase (murein4p4p) (periplasm)
   Two linked disacharide tetrapeptide murein units (uncrosslinked, middle of chain) => 2 N-Acetyl-D-glucosamine(anhydrous)N-Acetylmuramyl-tetrapeptide  (periplasm)
   Genes: SEED_fig_6666666_289154_peg_126 or SEED_fig_6666666_289154_peg_2313 or SEED_fig_6666666_289154_peg_2932 or SEED_fig_6666666_289154_peg_3316 or SEED_fig_6666666_289154_peg_731

17. Murein L,D-endopeptidase (murein3px3p) (periplasm)
   H2O + Two disacharide linked murein units, tripeptide crosslinked tripeptide (A2pm->A2pm) (middle of chain) => Two linked disacharide tripeptide murein units (uncrosslinked, middle of chain)  (periplasm)
   Genes: SEED_fig_6666666_289154_peg_1218 or SEED_fig_6666666_289154_peg_1751 or SEED_fig_6666666_289154_peg_2023 or SEED_fig_6666666_289154_peg_2381 or SEED_fig_6666666_289154_peg_2842 or SEED_fig_6666666_289154_peg_3497

18. Murein lytic transglycosylase (murein3p3p) (periplasm)
   Two linked disacharide tripeptide murein units (uncrosslinked, middle of chain) => 2 N-Acetyl-D-glucosamine(anhydrous)N-Acetylmuramyl-tripeptide  (periplasm)
   Genes: SEED_fig_6666666_289154_peg_126 or SEED_fig_6666666_289154_peg_2313 or SEED_fig_6666666_289154_peg_2932 or SEED_fig_6666666_289154_peg_3316 or SEED_fig_6666666_289154_peg_731

19. N-Acetyl-D-glucosamine(anhydrous)N-Acetylmuramyl-tripeptide amidase (periplasm)
   N-Acetyl-D-glucosamine(anhydrous)N-Acetylmuramyl-tripeptide + H2O => L-alanine-D-glutamate-meso-2,6-diaminoheptanedioate + N-Acetyl-D-glucosamine(anhydrous)N-Acetylmuramic acid  (periplasm)
   Genes: SEED_fig_6666666_289154_peg_2878

20. Tripeptide (LalaDgluMdap) transport via ABC system (periplasm)
   ATP [cytosol] + H2O [cytosol] + L-alanine-D-glutamate-meso-2,6-diaminoheptanedioate [periplasm] => L-alanine-D-glutamate-meso-2,6-diaminoheptanedioate [cytosol] + ADP [cytosol] + H+ [cytosol] + Phosphate [cytosol]
   Genes: SEED_fig_6666666_289154_peg_3441

21. L-alanyl-gamma-D-glutamyl-meso-diaminopimelate hydrolase
   L-alanine-D-glutamate-meso-2,6-diaminoheptanedioate + H2O => Meso-2,6-Diaminoheptanedioate + L-alanine-D-glutamate  (cytosol)
   Genes: SEED_fig_6666666_289154_peg_2423

22. L-alanyl-gamma-glutamate epimerase, EC 5.1.1.20
   L-alanine-D-glutamate <=> L-alanine-L-glutamate  (cytosol)
   Genes: SEED_fig_6666666_289154_peg_3036

23. L-alanyl-gamma-L-glutamate peptidase, EC 3.4.13.18
   L-alanine-L-glutamate + H2O => L-Alanine + L-Glutamate  (cytosol)

24. UDP-N-acetylmuramate:L-alanyl-gamma-D-glutamyl-meso-diaminopimelate ligase
   L-alanine-D-glutamate-meso-2,6-diaminoheptanedioate + ATP + UDP-N-acetylmuramate => ADP + H+ + Phosphate + UDP-N-acetylmuramoyl-L-alanyl-D-gamma-glutamyl-meso-2,6-diaminopimelate  (cytosol)
   Genes: SEED_fig_6666666_289154_peg_2832

25. GlcNAc-anhMurNAc tripeptide transport in via proton symport (periplasm)
   N-Acetyl-D-glucosamine(anhydrous)N-Acetylmuramyl-tripeptide [periplasm] + H+ [periplasm] => N-Acetyl-D-glucosamine(anhydrous)N-Acetylmuramyl-tripeptide [cytosol] + H+ [cytosol]
   Genes: SEED_fig_6666666_289154_peg_1388

26. N-Acetyl-D-glucosamine(anhydrous)N-Acetylmuramyl-tripeptide amidase
   N-Acetyl-D-glucosamine(anhydrous)N-Acetylmuramyl-tripeptide + H2O => L-alanine-D-glutamate-meso-2,6-diaminoheptanedioate + N-Acetyl-D-glucosamine(anhydrous)N-Acetylmuramic acid  (cytosol)
   Genes: SEED_fig_6666666_289154_peg_2421

27. N-Acetyl-D-glucosamine(anhydrous)N-Acetylmuramyl-tripeptide beta -1,4-N-acetylglucosaminidase
   N-Acetyl-D-glucosamine(anhydrous)N-Acetylmuramyl-tripeptide + H2O => N-Acetyl-D-glucosamine + 1,6-anhydrous-N-Acetylmuramyl-tripeptide  (cytosol)

28. Anhydrous-N-Acetylmuramyl-tripeptide amidase
   1,6-anhydrous-N-Acetylmuramyl-tripeptide + H2O => L-alanine-D-glutamate-meso-2,6-diaminoheptanedioate + 1,6-anhydrous-N-Acetylmuramate  (cytosol)
   Genes: SEED_fig_6666666_289154_peg_2421

29. Murein L,D-endopeptidase (murein5px3p) (periplasm)
   H2O + Two disacharide linked murein units, pentapeptide corsslinked tripeptide (A2pm->A2pm) (middle of chain) => Two linked disacharide pentapeptide and tripeptide murein units (uncrosslinked, middle of chain)  (periplasm)
   Genes: SEED_fig_6666666_289154_peg_1218 or SEED_fig_6666666_289154_peg_1751 or SEED_fig_6666666_289154_peg_2023 or SEED_fig_6666666_289154_peg_2381 or SEED_fig_6666666_289154_peg_2842 or SEED_fig_6666666_289154_peg_3497

30. Murein lytic transglycosylase (murein4p3p) (periplasm)
   Two linked disacharide tetrapeptide and tripeptide murein units (uncrosslinked, middle of chain) => N-Acetyl-D-glucosamine(anhydrous)N-Acetylmuramyl-tripeptide + N-Acetyl-D-glucosamine(anhydrous)N-Acetylmuramyl-tetrapeptide  (periplasm)
   Genes: SEED_fig_6666666_289154_peg_126 or SEED_fig_6666666_289154_peg_2313 or SEED_fig_6666666_289154_peg_2932 or SEED_fig_6666666_289154_peg_3316 or SEED_fig_6666666_289154_peg_731

Genes: SEED_fig_6666666_289154_peg_3441, SEED_fig_6666666_289154_peg_2421, SEED_fig_6666666_289154_peg_2878, SEED_fig_6666666_289154_peg_1388, SEED_fig_6666666_289154_peg_3036, SEED_fig_6666666_289154_peg_95, SEED_fig_6666666_289154_peg_2423, SEED_fig_6666666_289154_peg_1218, SEED_fig_6666666_289154_peg_1751, SEED_fig_6666666_289154_peg_2023, SEED_fig_6666666_289154_peg_2381, SEED_fig_6666666_289154_peg_2842, SEED_fig_6666666_289154_peg_3497, SEED_fig_6666666_289154_peg_126, SEED_fig_6666666_289154_peg_2313, SEED_fig_6666666_289154_peg_2932, SEED_fig_6666666_289154_peg_3316, SEED_fig_6666666_289154_peg_731, SEED_fig_6666666_289154_peg_2832

Subsystem: Murein Recycling